One subsystem of 1386968.3 (emmamglass/PATHGENN), a genome-scale metabolic model of Francisella tularensis subsp. novicida PA10-7858: 7 reactions and 9 genes.
The model file names no subsystems; reactions are grouped by the subsystem or pathway that their identifiers have in BiGG, VMH, KEGG or MetaCyc, so a group may be only a fragment of its pathway.
Identifiers like fcf:FNFX1_0108 are KEGG genes, often of other species, which seem to stand in for this genome's matching genes.

- Indolepyruvate + H+ ⇌ Indoleacetaldehyde + CO2 in the cytosol. Indolepyruvate Decarboxylase (EC 4.1.1.43, 4.1.1.74), encoded by fcf:FNFX1_0108 or fph:Fphi_1598.
- H2O + NAD + Indoleacetaldehyde ⇌ NADH + 2 H+ + Indoleacetate in the cytosol. Indole-3-acetaldehyde:NAD+ oxidoreductase (EC 1.2.1.3), encoded by ftn:FTN_0963 or sld:T261_0279.
- Indole-3-acetamide + H2O → Indoleacetate + NH3 in the cytosol. Indole Acetamide Hydrolase (EC 3.5.1.4), encoded by lagg:B0E33_10030 or vei:Veis_0353.
- 2-Oxoadipate + NAD + CoA ⇌ NADH + CO2 + Glutaryl-CoA in the cytosol. 2-Oxoadipate Dehydrogenase Complex (EC 1.2.4.2, 1.8.1.4, 2.3.1.61), encoded by ftd:AS84_855.
- o-Aminomuconate + H2O → 4-Oxalocrotonate + NH3 in the cytosol. 2-Aminomuconate Aminohydrolase (EC 3.5.99.5), encoded by mmai:sS8_3505.
- 5-Hydroxyindoleacetaldehyde + H2O + NAD ⇌ 5-Hydroxyindoleacetate + NADH + 2 H+ in the cytosol. 5-Hydroxyindoleacetaldehyde:NAD+ oxidoreductase (EC 1.2.1.3), encoded by ftn:FTN_0963 or sld:T261_0279.
- 2 3-Hydroxyanthranilate + 4 O2 → 2 O2- + Cinnavalininate + 2 H2O2 + 2 H+ in the cytosol. Hydorogen-peroxide:hydrogen-peroxide oxidoreductase (EC 1.11.1.21, 1.11.1.6), encoded by ftd:AS84_42.

Subsystem: Tryptophan metabolism